AGORA2 Lactobacillus equicursoris DSM 19284: genome-scale metabolic model of Lactobacillus equicursoris DSM 19284 (version 2.01)
AGORA2 reconstructs the metabolism of human-associated microbes: drafts from KBase/ModelSEED refined with the DEMETER pipeline (Heinken et al. 2023, PMID 36658342).

The model has 928 reactions, 877 metabolites and 521 genes. Metabolites by compartment: cytoplasm 763, extracellular 114.
Reactions are grouped by the subsystem they have in other AGORA2 strains.

Subsystems (reactions, genes):
- Glycerophospholipid metabolism: 136, 15
- Exchange/demand reaction: 124, 114
- Transport, extracellular: 121, 103
- Fatty acid synthesis: 91, 4
- Cell wall biosynthesis: 65, 23
- Nucleotide interconversion: 34, 19
- Glycolysis/gluconeogenesis: 30, 37
- Pyrimidine synthesis: 23, 17
- Starch and sucrose metabolism: 19, 10
- Methionine and cysteine metabolism: 18, 12
- Peptide metabolism: 18, 3
- Pyruvate metabolism: 13, 15
- Pentose phosphate pathway: 13, 13
- Aminosugar metabolism: 12, 11
- Purine synthesis: 11, 12
- Vitamin B6 metabolism: 10, 5
- Galactose metabolism: 10, 10
- Ubiquinone and other terpenoid-quinone biosynthesis: 10, 1
- Vitamin B2 metabolism: 10, 9
- Folate metabolism: 10, 5
- Fatty acid oxidation: 8, 4
- Valine, leucine, and isoleucine metabolism: 8, 3
- Alanine and aspartate metabolism: 8, 8
- Glycine, serine, alanine, and threonine metabolism: 8, 9
- Fructose and mannose metabolism: 8, 7
- Arginine and proline metabolism: 7, 6
- CoA synthesis: 7, 5
- Vitamin B12 metabolism: 6, 0
- Citric acid cycle: 6, 8
- NAD metabolism: 6, 4
- Lysine metabolism: 5, 6
- Pyrimidine catabolism: 5, 4
- Squalene and cholesterol synthesis: 5, 4
- Cholesterol metabolism: 5, 1
- Tryptophan metabolism: 4, 2
- Nucleotide salvage pathway: 4, 4
- Phenylalanine metabolism: 4, 3
- Plant polysaccharide degradation: 4, 2
- Purine catabolism: 3, 6
- Butanoate metabolism: 3, 3
- Urea cycle: 3, 2
- Reactions with no subsystem: 3, 0
- Benzoate degradation: 2, 2
- Glutathione metabolism: 2, 3
- Respiration: 2, 5
- Terpenoid backbone biosynthesis: 2, 1
- Nucleotide sugar metabolism: 2, 4
- Glutamate metabolism: 2, 2
- Propanoate metabolism: 2, 2
- Thiamine metabolism: 2, 2
- Transport: 2, 0
- Pentose and glucuronate interconversions: 1, 1
- Biotin metabolism: 1, 3
- tRNA Charging: 1, 1
- Glyoxylate and dicarboxylate metabolism: 1, 1
- Oxidative phosphorylation: 1, 1
- Lipopolysaccharide biosynthesis: 1, 2
- ROS detoxification: 1, 1
- Others: 1, 2
- Sulfur metabolism: 1, 2
- Tyrosine metabolism: 1, 2
- Bile acid synthesis: 1, 0
- Unassigned: 1, 1